AGORA2 Staphylococcus epidermidis NIHLM008: Vitamin A metabolism
Organism: Staphylococcus epidermidis NIHLM008
4 reactions and 9 genes.

reaction | equation | compartment | EC | gene rule | PMID
RDH1: Retinol Dehydrogenase (All-Trans) | NAD+ + All-trans-Retinol ⇌ H+ + NADH + All-trans-Retinal | cytosol | 1.1.1.1, 1.1.1.105 | HMPREF9977_RS06385 or WP_002502592.1 or WP_001829310.1 or HMPREF9977_RS02295 or HMPREF9977_RS05805 or WP_002502657.1 | -
RETI1: Retinol Isomerase (11-Cis) | All-trans-Retinol ⇌ 11-cis-retinol | cytosol | 5.2.1.7 | WP_002502487.1 | -
HMR_6671: Long-Chain-Alcohol O-Fatty-Acyltransferase | Palmitoyl-CoA (n-C16:0CoA) + 11-cis-retinol ⇌ 11-Cis-Retinyl-Palmitate + CoA | cytosol | 2.3.1.75, 2.3.1.76, 2.3.1.135 | HMPREF9977_RS05725 or pta | -
RTNLAT: Acyl-CoA:retinol O-acyltransferase | Acyl coenzyme A + All-trans-Retinol ⇌ Retinyl Ester + CoA + H+ | cytosol | - | HMPREF9977_RS05725 or pta | -

Genes: HMPREF9977_RS05725, pta, HMPREF9977_RS06385, WP_002502592.1, WP_001829310.1, HMPREF9977_RS02295, HMPREF9977_RS05805, WP_002502657.1, WP_002502487.1